N-glycan biosynthesis in Saccharomyces cerevisiae S288C
Subsystem of Model Exported from COBRA Toolbox (hongzhonglu/yeast_GEM_multi_omics_analysis), a genome-scale metabolic model of Saccharomyces cerevisiae S288C. It holds 8 reactions and 18 genes.

- beta-D-mannosyldiacetylchitobiosyldiphosphodolichol + GDP-alpha-D-mannose + H+ → alpha-D-mannosyl-beta-D-mannosyldiacetylchitobiosyldiphosphodolichol + GDP in the cytoplasm. alpha 1,2-mannosyltransferase, encoded by KTR4 [YBR199W] or KTR3 [YBR205W] or KRE2 [YDR483W] or YUR1 [YJL139C] or KTR2 [YKR061W] or KTR5 [YNL029C] or KTR1 [YOR099W] or KTR6 [YPL053C]. model.S(604,171) curated (PR #222)
- GDP-alpha-D-mannose + N,N'-diacetylchitobiosyldiphosphodolichol → beta-D-mannosyldiacetylchitobiosyldiphosphodolichol + GDP + H+ in the cytoplasm. beta-1,4 mannosyltransferase, encoded by ALG1 [YBR110W]. model.S(601,205) curated (PR #222)
- dolichyl phosphate + GDP-alpha-D-mannose → dolichyl D-mannosyl phosphate + GDP + H+ in the cytoplasm. dolichyl-phosphate D-mannosyltransferase, encoded by DPM1 [YPR183W]. model.S(601,318) curated (PR #222)
- dolichyl D-mannosyl phosphate → dolichyl phosphate + mannan in the cytoplasm. dolichyl-phosphate-mannose--protein mannosyltransferase, encoded by (PMT2 [YAL023C] and PMT1 [YDL095W]) or PMT5 [YDL093W] or PMT4 [YJR143C] or PMT3 [YOR321W]. model.S(602,319) curated (PR #222)
- H2O + G00171 ⇌ D-glucose + G00010 in the cytoplasm. Glucosidase 2 subunit alpha (EC 3.2.1.84) (Alpha-glucosidase II subunit alpha) (Glucosidase II subunit alpha) (Reversal of TOR2 lethality protein 2), encoded by ROT2 [YBR229C]. added after new annotation (PR #142)
- H2O + G00010 ⇌ D-glucose + G00011 in the cytoplasm. Glucosidase 2 subunit alpha (EC 3.2.1.84) (Alpha-glucosidase II subunit alpha) (Glucosidase II subunit alpha) (Reversal of TOR2 lethality protein 2), encoded by ROT2 [YBR229C]. added after new annotation (PR #142)
- 4 H2O + G00011 ⇌ G00012 + 4 D-mannose in the cytoplasm. Endoplasmic reticulum mannosyl-oligosaccharide 1,2-alpha-mannosidase (EC 3.2.1.113) (ER alpha-1,2-mannosidase) (Man(9)-alpha-mannosidase), encoded by MNS1 [YJR131W] or MNL2 [YLR057W]. added after new annotation (PR #142)
- H2O + G00011 ⇌ G10694 + D-mannose in the cytoplasm. alpha 1,2-mannosyloligosaccharide alpha-D-mannohydrolase, encoded by MNS1 [YJR131W] or MNL2 [YLR057W]. added after new annotation (PR #142)

Genes: KTR4, KTR3, KRE2, YUR1, KTR2, KTR5, KTR1, KTR6, ALG1, DPM1, PMT2, PMT1, PMT5, PMT4, PMT3, ROT2, MNS1, MNL2